# Metabolic pathways - Hymenobacter psoromatis (part 2 of 7)
KEGG pathway hyp01100
Organism: Hymenobacter psoromatis (Prokaryotes > Bacteria > Bacteroidota > Hymenobacter)
Derived from the reference map by orthology, which does not show that the pathway is active here.

## Guanine ribonucleotide biosynthesis, IMP => GDP,GTP (module M00050, complete in this genome)
2) Xanthosine 5'-phosphate <=> GMP. ATP + Xanthosine 5'-phosphate + Ammonia <=> AMP + Diphosphate + GMP (R01230, EC 6.3.5.2). Catalysed by GMP synthase (glutamine-hydrolysing): guaA (A0257_01100). Alternatively: ATP + Xanthosine 5'-phosphate + L-Glutamine + H2O <=> AMP + Diphosphate + GMP + L-Glutamate (R01231, EC 6.3.5.2). Catalysed by GMP synthase (glutamine-hydrolysing): guaA.
3) GMP <=> GDP. ATP + GMP <=> ADP + GDP (R00332, EC 2.7.4.8). Catalysed by guanylate kinase: A0257_16010.
4) GDP <=> GTP. ATP + GDP <=> ADP + GTP (R00330, EC 2.7.4.6). Catalysed by nucleoside-diphosphate kinase: A0257_18810.

## ADP-LDmanHep biosynthesis, sedoheptulose-7P => ADP-LDmanHep (module M00064, complete in this genome)
1) Sedoheptulose 7-phosphate <=> D-glycero-beta-D-manno-Heptose 7-phosphate (R05645, EC 5.3.1.28). Catalysed by D-sedoheptulose 7-phosphate isomerase: gmhA (A0257_08760).
2) D-glycero-beta-D-manno-Heptose 7-phosphate <=> D-glycero-beta-D-manno-Heptose 1,7-bisphosphate. ATP + D-glycero-beta-D-manno-Heptose 7-phosphate <=> ADP + D-glycero-beta-D-manno-Heptose 1,7-bisphosphate (R05646, EC 2.7.1.167). Catalysed by D-glycero-beta-D-manno-heptose-7-phosphate kinase: A0257_06255.
3) D-glycero-beta-D-manno-Heptose 1,7-bisphosphate <=> D-glycero-beta-D-manno-Heptose 1-phosphate. D-glycero-beta-D-manno-Heptose 1,7-bisphosphate + H2O <=> D-glycero-beta-D-manno-Heptose 1-phosphate + Orthophosphate (R05647, EC 3.1.3.82). Catalysed by D-glycero-D-manno-heptose 1,7-bisphosphate phosphatase: A0257_00775.
4) D-glycero-beta-D-manno-Heptose 1-phosphate <=> ADP-D-glycero-beta-D-manno-heptose. ATP + D-glycero-beta-D-manno-Heptose 1-phosphate <=> Diphosphate + ADP-D-glycero-beta-D-manno-heptose (R05644, EC 2.7.7.70). Catalysed by D-glycero-beta-D-manno-heptose 1-phosphate adenylyltransferase: A0257_12780.
5) ADP-D-glycero-beta-D-manno-heptose <=> ADP-L-glycero-beta-D-manno-heptose (R05176, EC 5.1.3.20). Catalysed by ADP-L-glycero-D-manno-heptose 6-epimerase: A0257_08655.

## Pentose phosphate pathway, non-oxidative phase, fructose-6P => ribose-5P (module M00007, complete in this genome)
1) D-Fructose 6-phosphate + D-Glyceraldehyde 3-phosphate <=> D-Erythrose 4-phosphate + D-Xylulose 5-phosphate (R01067, EC 2.2.1.1). Catalysed by transketolase: A0257_05025, A0257_12535, A0257_12540.
2) D-Erythrose 4-phosphate + D-Fructose 6-phosphate <=> Sedoheptulose 7-phosphate + D-Glyceraldehyde 3-phosphate. Sedoheptulose 7-phosphate + D-Glyceraldehyde 3-phosphate <=> D-Erythrose 4-phosphate + D-Fructose 6-phosphate (R08575, EC 2.2.1.2). Catalysed by transaldolase: A0257_01110, A0257_02940.
3) Sedoheptulose 7-phosphate + D-Glyceraldehyde 3-phosphate <=> D-Ribose 5-phosphate + D-Xylulose 5-phosphate (R01641, EC 2.2.1.1). Catalysed by transketolase: A0257_05025, A0257_12535, A0257_12540.
4) D-Xylulose 5-phosphate <=> D-Ribulose 5-phosphate. D-Ribulose 5-phosphate <=> D-Xylulose 5-phosphate (R01529, EC 5.1.3.1). Catalysed by ribulose-phosphate 3-epimerase: A0257_04015.
5) D-Ribulose 5-phosphate <=> D-Ribose 5-phosphate. D-Ribose 5-phosphate <=> D-Ribulose 5-phosphate (R01056, EC 5.3.1.6). Catalysed by ribose 5-phosphate isomerase A: A0257_14985.

## Coenzyme A biosynthesis, pantothenate => CoA (module M00120, complete in this genome)
1) Pantothenate <=> D-4'-Phosphopantothenate. ATP + Pantothenate <=> ADP + D-4'-Phosphopantothenate (R03018, EC 2.7.1.33). Catalysed by type III pantothenate kinase: A0257_14220.
2) D-4'-Phosphopantothenate <=> (R)-4'-Phosphopantothenoyl-L-cysteine. CTP + D-4'-Phosphopantothenate + L-Cysteine <=> CMP + Diphosphate + (R)-4'-Phosphopantothenoyl-L-cysteine (R04231, EC 6.3.2.5). Catalysed by phosphopantothenoylcysteine decarboxylase / phosphopantothenate---cysteine ligase: A0257_02185.
3) (R)-4'-Phosphopantothenoyl-L-cysteine <=> Pantetheine 4'-phosphate. (R)-4'-Phosphopantothenoyl-L-cysteine <=> Pantetheine 4'-phosphate + CO2 (R03269, EC 4.1.1.36). Catalysed by phosphopantothenoylcysteine decarboxylase: A0257_02180; phosphopantothenoylcysteine decarboxylase / phosphopantothenate---cysteine ligase: A0257_02185.
4) Pantetheine 4'-phosphate <=> Dephospho-CoA. ATP + Pantetheine 4'-phosphate <=> Diphosphate + Dephospho-CoA (R03035, EC 2.7.7.3). Catalysed by pantetheine-phosphate adenylyltransferase: A0257_01290.
5) Dephospho-CoA <=> CoA. ATP + Dephospho-CoA <=> ADP + CoA (R00130, EC 2.7.1.24). Catalysed by dephospho-CoA kinase: A0257_11845.

## Galacturonate degradation, bacteria, galacturonate => pyruvate + glyceraldehyde-3P (module M00631, complete in this genome)
1) D-Galacturonate <=> D-Tagaturonate (R01983, EC 5.3.1.12). Catalysed by glucuronate isomerase: A0257_06970.
2) D-Tagaturonate <=> D-Altronate. D-Altronate + NAD+ <=> D-Tagaturonate + NADH + H+ (R02555, EC 1.1.1.58). Catalysed by tagaturonate reductase: A0257_06960.
3) D-Altronate <=> 2-Dehydro-3-deoxy-D-gluconate. D-Altronate <=> 2-Dehydro-3-deoxy-D-gluconate + H2O (R01540, EC 4.2.1.7). Catalysed by altronate hydrolase: A0257_06965.
4) 2-Dehydro-3-deoxy-D-gluconate <=> 2-Dehydro-3-deoxy-6-phospho-D-gluconate. ATP + 2-Dehydro-3-deoxy-D-gluconate <=> ADP + 2-Dehydro-3-deoxy-6-phospho-D-gluconate (R01541, EC 2.7.1.45). Catalysed by 2-dehydro-3-deoxygluconokinase: A0257_06975.
5) 2-Dehydro-3-deoxy-6-phospho-D-gluconate <=> Pyruvate + D-Glyceraldehyde 3-phosphate. 2-Dehydro-3-deoxy-6-phospho-D-gluconate <=> D-Glyceraldehyde 3-phosphate + Pyruvate (R05605, EC 4.1.2.14). Catalysed by 2-dehydro-3-deoxyphosphogluconate aldolase / (4S)-4-hydroxy-2-oxoglutarate aldolase: A0257_06980.

## Methionine degradation (module M00035, complete in this genome)
1) L-Methionine <=> S-Adenosyl-L-methionine. Orthophosphate + Diphosphate + S-Adenosyl-L-methionine <=> ATP + L-Methionine + H2O (R00177, EC 2.5.1.6). Catalysed by S-adenosylmethionine synthetase: A0257_15965.
2) S-Adenosyl-L-methionine <=> S-Adenosyl-L-homocysteine. S-Adenosyl-L-methionine + DNA cytosine <=> S-Adenosyl-L-homocysteine + 5-Methylcytosine in DNA (R04858, EC 2.1.1.37). Catalysed by DNA (cytosine-5)-methyltransferase 1: A0257_14570.
3) S-Adenosyl-L-homocysteine <=> L-Homocysteine. S-Adenosyl-L-homocysteine + H2O <=> Adenosine + L-Homocysteine (R00192, EC 3.13.2.1). Catalysed by adenosylhomocysteinase: A0257_15980.
4) L-Serine + L-Homocysteine <=> L-Cystathionine. L-Serine + L-Homocysteine <=> L-Cystathionine + H2O (R01290, EC 4.2.1.22). Catalysed by cystathionine beta-synthase: A0257_19365.

## Adenine ribonucleotide biosynthesis, IMP => ADP,ATP (module M00049, complete in this genome)
1) IMP <=> N6-(1,2-Dicarboxyethyl)-AMP. GTP + IMP + L-Aspartate <=> GDP + Orthophosphate + N6-(1,2-Dicarboxyethyl)-AMP (R01135, EC 6.3.4.4). Catalysed by adenylosuccinate synthase: A0257_08530.
2) N6-(1,2-Dicarboxyethyl)-AMP <=> AMP. N6-(1,2-Dicarboxyethyl)-AMP <=> Fumarate + AMP (R01083, EC 4.3.2.2). Catalysed by adenylosuccinate lyase: A0257_08460.
3) AMP <=> ADP. ATP + AMP <=> 2 ADP (R00127, EC 2.7.4.3). Catalysed by adenylate kinase: A0257_08150.
4) ADP <=> ATP. ATP + NDP <=> ADP + Nucleoside triphosphate (R00331, EC 2.7.4.6). Catalysed by nucleoside-diphosphate kinase: A0257_18810.

## CMP-KDO biosynthesis, ribulose-5P => CMP-KDO (module M00063, complete in this genome)
1) D-Ribulose 5-phosphate <=> D-Arabinose 5-phosphate. D-Arabinose 5-phosphate <=> D-Ribulose 5-phosphate (R01530, EC 5.3.1.13). Catalysed by arabinose-5-phosphate isomerase: A0257_16905.
2) D-Arabinose 5-phosphate <=> 3-Deoxy-D-manno-octulosonate 8-phosphate. 3-Deoxy-D-manno-octulosonate 8-phosphate + Orthophosphate <=> Phosphoenolpyruvate + D-Arabinose 5-phosphate + H2O (R03254, EC 2.5.1.55). Catalysed by 2-dehydro-3-deoxyphosphooctonate aldolase (KDO 8-P synthase): A0257_17835.
3) 3-Deoxy-D-manno-octulosonate 8-phosphate <=> 3-Deoxy-D-manno-octulosonate. 3-Deoxy-D-manno-octulosonate 8-phosphate + H2O <=> 3-Deoxy-D-manno-octulosonate + Orthophosphate (R03350, EC 3.1.3.45). Catalysed by 3-deoxy-D-manno-octulosonate 8-phosphate phosphatase (KDO 8-P phosphatase): A0257_12520.
4) 3-Deoxy-D-manno-octulosonate <=> CMP-3-deoxy-D-manno-octulosonate. CTP + 3-Deoxy-D-manno-octulosonate <=> Diphosphate + CMP-3-deoxy-D-manno-octulosonate (R03351, EC 2.7.7.38). Catalysed by 3-deoxy-manno-octulosonate cytidylyltransferase (CMP-KDO synthetase): A0257_06160.

## Glycine cleavage system (module M00621, complete in this genome)
1) Glycine + Lipoylprotein <=> [Protein]-S8-aminomethyldihydrolipoyllysine + CO2 (R03425, EC 1.4.4.2). Catalysed by glycine cleavage system P protein (glycine dehydrogenase): A0257_13535.
2) [Protein]-S8-aminomethyldihydrolipoyllysine + Tetrahydrofolate <=> Dihydrolipoylprotein + 5,10-Methylenetetrahydrofolate + Ammonia (R04125, EC 2.1.2.10). Catalysed by glycine cleavage system T protein (aminomethyltransferase): A0257_09650.
3) Dihydrolipoylprotein <=> Lipoylprotein. Dihydrolipoylprotein + NAD+ <=> Lipoylprotein + NADH + H+ (R03815, EC 1.8.1.4). Catalysed by dihydrolipoyl dehydrogenase: A0257_05805, A0257_14440.
4) From the substrate of step 2: Glycine + Tetrahydrofolate <=> Ammonia + 5,10-Methylenetetrahydrofolate. Glycine + Tetrahydrofolate + NAD+ <=> 5,10-Methylenetetrahydrofolate + Ammonia + CO2 + NADH + H+ (R01221, EC 1.4.1.27). Catalysed by glycine cleavage system P protein (glycine dehydrogenase): A0257_13535; dihydrolipoyl dehydrogenase: A0257_05805, A0257_14440; glycine cleavage system T protein (aminomethyltransferase): A0257_09650; glycine cleavage system H protein: A0257_18245.

## Galactose degradation, Leloir pathway, galactose => alpha-D-glucose-1P (module M00632, complete in this genome)
1) D-Galactose <=> alpha-D-Galactose (R10619, EC 5.1.3.3). Catalysed by aldose 1-epimerase: A0257_02905, A0257_20930.
2) alpha-D-Galactose <=> alpha-D-Galactose 1-phosphate. ATP + alpha-D-Galactose <=> ADP + alpha-D-Galactose 1-phosphate (R01092, EC 2.7.1.6). Catalysed by galactokinase: A0257_13965.
3) alpha-D-Galactose 1-phosphate + UDP-glucose <=> UDP-alpha-D-galactose + D-Glucose 1-phosphate. UDP-glucose + alpha-D-Galactose 1-phosphate <=> D-Glucose 1-phosphate + UDP-alpha-D-galactose (R00955, EC 2.7.7.12). Catalysed by UDPglucose--hexose-1-phosphate uridylyltransferase: A0257_13970.
4) UDP-alpha-D-galactose <=> UDP-glucose. UDP-glucose <=> UDP-alpha-D-galactose (R00291, EC 5.1.3.2). Catalysed by UDP-glucose 4-epimerase: A0257_14770.

## Leucine biosynthesis, 2-oxoisovalerate => 2-oxoisocaproate (module M00432, complete in this genome)
1) 3-Methyl-2-oxobutanoic acid + Acetyl-CoA <=> alpha-Isopropylmalate. alpha-Isopropylmalate + CoA <=> Acetyl-CoA + 3-Methyl-2-oxobutanoic acid + H2O (R01213, EC 2.3.3.13). Catalysed by 2-isopropylmalate synthase: A0257_10235.
2) alpha-Isopropylmalate => (2R,3S)-3-Isopropylmalate. alpha-Isopropylmalate <=> 2-Isopropylmaleate + H2O (R03968, EC 4.2.1.33). Catalysed by 3-isopropylmalate/(R)-2-methylmalate dehydratase large subunit: A0257_10240; 3-isopropylmalate/(R)-2-methylmalate dehydratase small subunit: A0257_10245. Then: (2R,3S)-3-Isopropylmalate <=> 2-Isopropylmaleate + H2O (R04001, EC 4.2.1.33). Catalysed by 3-isopropylmalate/(R)-2-methylmalate dehydratase large subunit: A0257_10240; 3-isopropylmalate/(R)-2-methylmalate dehydratase small subunit: A0257_10245.
3) (2R,3S)-3-Isopropylmalate <=> 4-Methyl-2-oxopentanoate. (2R,3S)-3-Isopropylmalate + NAD+ <=> (2S)-2-Isopropyl-3-oxosuccinate + NADH + H+ (R04426, EC 1.1.1.85). Catalysed by 3-isopropylmalate dehydrogenase: A0257_10250. Then: 4-Methyl-2-oxopentanoate + CO2 <=> (2S)-2-Isopropyl-3-oxosuccinate (R01652). Non-enzymatic.

## Fatty acid biosynthesis, initiation (module M00082, complete in this genome)
1) Acetyl-CoA <=> Malonyl-CoA. ATP + Acetyl-CoA + HCO3- <=> ADP + Orthophosphate + Malonyl-CoA (R00742, EC 6.4.1.2). Catalysed by acetyl-CoA carboxylase, biotin carboxylase subunit: A0257_04255, A0257_05530; acetyl-CoA carboxylase carboxyl transferase subunit alpha: A0257_04345; acetyl-CoA carboxylase carboxyl transferase subunit beta: A0257_17385; acetyl-CoA carboxylase biotin carboxyl carrier protein: A0257_05525.
2) Malonyl-CoA <=> Malonyl-[acyl-carrier protein]. Malonyl-CoA + Acyl-carrier protein <=> CoA + Malonyl-[acyl-carrier protein] (R01626, EC 2.3.1.39). Catalysed by [acyl-carrier-protein] S-malonyltransferase: A0257_18490.
3) From the substrate of step 1: Acetyl-CoA <=> Acetyl-[acyl-carrier protein]. Reaction R01624. No gene is listed for this step.
4) Acetyl-[acyl-carrier protein] + Malonyl-[acyl-carrier protein] <=> Acetoacetyl-[acp]. Reaction R04355 (A0257_08940), as in step 1 of module M00083.
- Alternative to steps 3-4: Acetyl-CoA + Malonyl-[acyl-carrier protein] <=> Acetoacetyl-[acp]. Acetyl-CoA + Malonyl-[acyl-carrier protein] <=> Acetoacetyl-[acp] + CoA + CO2 (R10707, EC 2.3.1.180). Catalysed by 3-oxoacyl-[acyl-carrier-protein] synthase III: A0257_01250, A0257_05515, A0257_12115.

## dTDP-L-Rha biosynthesis, Glc-1P => dTDP-L-Rha (module M00793, complete in this genome)
1) D-Glucose 1-phosphate <=> dTDP-glucose. dTTP + D-Glucose 1-phosphate <=> Diphosphate + dTDP-glucose (R02328, EC 2.7.7.24). Catalysed by glucose-1-phosphate thymidylyltransferase: A0257_14335, A0257_14790, A0257_18550.
2) dTDP-glucose <=> dTDP-4-oxo-6-deoxy-D-glucose. dTDP-glucose <=> dTDP-4-oxo-6-deoxy-D-glucose + H2O (R06513, EC 4.2.1.46). Catalysed by dTDP-glucose 4,6-dehydratase: A0257_08280, A0257_14775.
3) dTDP-4-oxo-6-deoxy-D-glucose <=> dTDP-4-dehydro-beta-L-rhamnose (R06514, EC 5.1.3.13). Catalysed by dTDP-4-dehydrorhamnose 3,5-epimerase: A0257_14515.
4) dTDP-4-dehydro-beta-L-rhamnose <=> dTDP-L-rhamnose. dTDP-L-rhamnose + NADP+ <=> dTDP-4-dehydro-beta-L-rhamnose + NADPH + H+ (R02777, EC 1.1.1.133). Catalysed by dTDP-4-dehydrorhamnose reductase: A0257_16835, A0257_19245.

## Lipoic acid biosynthesis, plants and bacteria, octanoyl-ACP => dihydrolipoyl-E2/H (module M00881, complete in this genome)
1) Octanoyl-[acp] <=> [Lipoyl-carrier protein E2]-N6-octanoyl-L-lysine. Octanoyl-[acp] + Lipoyl-carrier protein E2 <=> [Lipoyl-carrier protein E2]-N6-octanoyl-L-lysine + Acyl-carrier protein (R12427, EC 2.3.1.181). Catalysed by lipoyl(octanoyl) transferase: A0257_12065.
2) [Lipoyl-carrier protein E2]-N6-octanoyl-L-lysine <=> Enzyme N6-(dihydrolipoyl)lysine. [Lipoyl-carrier protein E2]-N6-octanoyl-L-lysine + [Fe-S] cluster scaffold protein carrying a [4Fe-4S]2+ cluster + 2 S-Adenosyl-L-methionine + 2 Reduced [2Fe-2S] ferredoxin + 8 H+ <=> Enzyme N6-(dihydrolipoyl)lysine + [Fe-S] cluster scaffold protein + 2 Hydrogen sulfide + 4 Fe2+ + 2 L-Methionine + 2 5'-Deoxyadenosine + 2 Oxidized [2Fe-2S] ferredoxin (R12423, EC 2.8.1.8). Catalysed by lipoyl synthase: A0257_13550.
3) From the substrate of step 1: Octanoyl-[acp] <=> [Glycine cleavage system H]-N6-octanoyl-L-lysine. Octanoyl-[acp] + Glycine cleavage system H <=> [Glycine cleavage system H]-N6-octanoyl-L-lysine + Acyl-carrier protein (R12428, EC 2.3.1.181). Catalysed by lipoyl(octanoyl) transferase: A0257_12065.
4) [Glycine cleavage system H]-N6-octanoyl-L-lysine <=> Dihydrolipoylprotein. [Glycine cleavage system H]-N6-octanoyl-L-lysine + [Fe-S] cluster scaffold protein carrying a [4Fe-4S]2+ cluster + 2 S-Adenosyl-L-methionine + 2 Reduced [2Fe-2S] ferredoxin + 8 H+ <=> Dihydrolipoylprotein + [Fe-S] cluster scaffold protein + 2 Hydrogen sulfide + 4 Fe2+ + 2 L-Methionine + 2 5'-Deoxyadenosine + 2 Oxidized [2Fe-2S] ferredoxin (R12424, EC 2.8.1.8). Catalysed by lipoyl synthase: A0257_13550.

## Proline metabolism (module M00972, complete in this genome)
1) L-Ornithine <=> L-Glutamate 5-semialdehyde. L-Ornithine + 2-Oxoglutarate <=> L-Glutamate 5-semialdehyde + L-Glutamate (R00667, EC 2.6.1.13). Catalysed by ornithine--oxo-acid transaminase: rocD (A0257_14680).
2) L-Glutamate 5-semialdehyde <=> (S)-1-Pyrroline-5-carboxylate. L-Glutamate 5-semialdehyde <=> (S)-1-Pyrroline-5-carboxylate + H2O (R03314). Non-enzymatic.
3) (S)-1-Pyrroline-5-carboxylate <=> L-Proline. L-Proline + NAD+ <=> (S)-1-Pyrroline-5-carboxylate + NADH + H+ (R01248, EC 1.5.1.2). Catalysed by pyrroline-5-carboxylate reductase: A0257_19510. Alternatively: L-Proline + NADP+ <=> (S)-1-Pyrroline-5-carboxylate + NADPH + H+ (R01251, EC 1.5.1.2). Catalysed by pyrroline-5-carboxylate reductase: A0257_19510.
4) L-Proline <=> (S)-1-Pyrroline-5-carboxylate. L-Proline + Quinone <=> (S)-1-Pyrroline-5-carboxylate + Hydroquinone (R01253, EC 1.5.5.2). Catalysed by proline dehydrogenase: A0257_06585.

## Guanine ribonucleotide degradation, GMP => Urate (module M00959, complete in this genome)
1) GMP <=> Guanosine. GMP + H2O <=> Guanosine + Orthophosphate (R01227, EC 3.1.3.5). Catalysed by 5'-nucleotidase: A0257_03765.
2) Guanosine <=> Guanine. Guanosine + Orthophosphate <=> Guanine + alpha-D-Ribose 1-phosphate (R02147, EC 2.4.2.1). Catalysed by purine-nucleoside phosphorylase: A0257_00390.
3) Guanine <=> Xanthine. Guanine + H2O <=> Xanthine + Ammonia (R01676, EC 3.5.4.3). Catalysed by guanine deaminase: A0257_06795.
4) Xanthine <=> Urate. Xanthine + NAD+ + H2O <=> Urate + NADH + H+ (R02103, EC 1.17.1.4). Catalysed by xanthine dehydrogenase YagR molybdenum-binding subunit: A0257_15180, A0257_19640, A0257_20805; xanthine dehydrogenase YagS FAD-binding subunit: A0257_15200, A0257_19635, A0257_20810; xanthine dehydrogenase small subunit: A0257_17615; xanthine dehydrogenase large subunit: A0257_17620; xanthine dehydrogenase YagT iron-sulfur-binding subunit: A0257_15205, A0257_19630.

## UDP-GalNAcA biosynthesis, UDP-GlcNAc => UDP-GalNAcA (module M01036, complete in this genome)
1) UDP-N-acetyl-alpha-D-glucosamine <=> UDP-N-acetyl-2-amino-2-deoxy-D-glucuronate. UDP-N-acetyl-alpha-D-glucosamine + 2 NAD+ + H2O <=> UDP-N-acetyl-2-amino-2-deoxy-D-glucuronate + 2 NADH + 2 H+ (R00421, EC 1.1.1.136). Catalysed by UDP-N-acetyl-D-glucosamine/UDP-N-acetyl-D-galactosamine dehydrogenase: A0257_14765.
2) UDP-N-acetyl-2-amino-2-deoxy-D-glucuronate <=> UDP-N-acetyl-D-galactosaminuronic acid (R08706, EC 5.1.3.45). Catalysed by UDP-N-acetylglucosamine/UDP-N-acetyl-alpha-D-glucosaminouronate 4-epimerase: A0257_14785.
3) From the substrate of step 1: UDP-N-acetyl-alpha-D-glucosamine <=> UDP-N-acetyl-D-galactosamine (R00418, EC 5.1.3.7). Catalysed by UDP-N-acetylglucosamine/UDP-N-acetyl-alpha-D-glucosaminouronate 4-epimerase: A0257_14785.
4) UDP-N-acetyl-D-galactosamine <=> UDP-N-acetyl-D-galactosaminuronic acid. UDP-N-acetyl-D-galactosamine + 2 NAD+ + H2O <=> UDP-N-acetyl-D-galactosaminuronic acid + 2 NADH + 2 H+ (R06894, EC 1.1.1.-). Catalysed by UDP-N-acetyl-D-glucosamine/UDP-N-acetyl-D-galactosamine dehydrogenase: A0257_14765.

## Astaxanthin biosynthesis, beta-carotene => astaxanthin (module M01044, complete in this genome)
1) beta-Carotene <=> Echinenone. beta-Carotene + 2 Reduced acceptor + 2 Oxygen <=> Echinenone + 2 Acceptor + 3 H2O (R05345, EC 1.14.99.63). Catalysed by beta-carotene/zeaxanthin 4-ketolase: A0257_09415.
2) Echinenone <=> Canthaxanthin. Echinenone + 2 Reduced acceptor + 2 Oxygen <=> Canthaxanthin + 2 Acceptor + 3 H2O (R07563, EC 1.14.99.63). Catalysed by beta-carotene/zeaxanthin 4-ketolase: A0257_09415.
3) Canthaxanthin <=> Phoenicoxanthin. Canthaxanthin + 2 Reduced ferredoxin + H+ + Oxygen <=> Phoenicoxanthin + 2 Oxidized ferredoxin + H2O (R07568, EC 1.14.15.24). Catalysed by beta-carotene 3-hydroxylase: A0257_09460.
4) Phoenicoxanthin <=> Astaxanthin. Phoenicoxanthin + 2 Reduced ferredoxin + H+ + Oxygen <=> Astaxanthin + 2 Oxidized ferredoxin + H2O (R07572, EC 1.14.15.24). Catalysed by beta-carotene 3-hydroxylase: A0257_09460.

## Zeaxanthin biosynthesis, lycopene => beta-carotene => zeaxanthin (module M01045, complete in this genome)
1) Lycopene <=> gamma-Carotene (R05341, EC 5.5.1.19). Catalysed by lycopene beta-cyclase: A0257_13450.
2) gamma-Carotene <=> beta-Carotene (R03824, EC 5.5.1.19). Catalysed by lycopene beta-cyclase: A0257_13450.
3) beta-Carotene => beta-Cryptoxanthin. beta-Carotene + 2 Reduced ferredoxin + H+ + Oxygen <=> beta-Cryptoxanthin + 2 Oxidized ferredoxin + H2O (R07558, EC 1.14.15.24). Catalysed by beta-carotene 3-hydroxylase: A0257_09460.
4) beta-Cryptoxanthin => Zeaxanthin. beta-Cryptoxanthin + 2 Reduced ferredoxin + H+ + Oxygen <=> Zeaxanthin + 2 Oxidized ferredoxin + H2O (R07559, EC 1.14.15.24). Catalysed by beta-carotene 3-hydroxylase: A0257_09460.

## Proline biosynthesis, glutamate => proline (module M00015, complete in this genome)
1) L-Glutamate <=> L-Glutamyl 5-phosphate. ATP + L-Glutamate <=> ADP + L-Glutamyl 5-phosphate (R00239, EC 2.7.2.11). Catalysed by glutamate 5-kinase: A0257_12425.
2) L-Glutamyl 5-phosphate <=> L-Glutamate 5-semialdehyde. L-Glutamate 5-semialdehyde + Orthophosphate + NADP+ <=> L-Glutamyl 5-phosphate + NADPH + H+ (R03313, EC 1.2.1.41). Catalysed by glutamate-5-semialdehyde dehydrogenase: A0257_12430.
3) L-Glutamate 5-semialdehyde <=> (S)-1-Pyrroline-5-carboxylate. L-Glutamate 5-semialdehyde <=> (S)-1-Pyrroline-5-carboxylate + H2O (R03314). Non-enzymatic.
4) (S)-1-Pyrroline-5-carboxylate <=> L-Proline. Reaction R01251 (A0257_19510), as in step 3 of module M00972.

## Phosphatidylethanolamine (PE) biosynthesis, PA => PS => PE (module M00093, complete in this genome)
1) Phosphatidate <=> CDP-diacylglycerol. CTP + Phosphatidate <=> Diphosphate + CDP-diacylglycerol (R01799, EC 2.7.7.41). Catalysed by phosphatidate cytidylyltransferase: A0257_12205.
2) CDP-diacylglycerol <=> Phosphatidylserine. CDP-diacylglycerol + L-Serine <=> CMP + Phosphatidylserine (R01800, EC 2.7.8.8). Catalysed by CDP-diacylglycerol---serine O-phosphatidyltransferase: A0257_17140.
3) Phosphatidylserine <=> Phosphatidylethanolamine. Phosphatidylserine <=> Phosphatidylethanolamine + CO2 (R02055, EC 4.1.1.65). Catalysed by phosphatidylserine decarboxylase: A0257_12195.

## GDP-Man biosynthesis, Fru-6P => GDP-Man (module M01000, complete in this genome)
1) D-Fructose 6-phosphate <=> D-Mannose 6-phosphate. D-Mannose 6-phosphate <=> D-Fructose 6-phosphate (R00772, EC 5.3.1.8). Catalysed by mannose-6-phosphate isomerase: A0257_12850.
2) D-Mannose 6-phosphate <=> D-Mannose 1-phosphate (R01818, EC 5.4.2.8). Catalysed by phosphomannomutase: A0257_15565.
3) D-Mannose 1-phosphate <=> GDP-mannose. GTP + D-Mannose 1-phosphate <=> Diphosphate + GDP-mannose (R00885, EC 2.7.7.13). Catalysed by mannose-1-phosphate guanylyltransferase: A0257_16920.

## Cysteine biosynthesis, serine => cysteine (module M00021, complete in this genome)
1) L-Serine <=> O-Acetyl-L-serine. L-Serine + Acetyl-CoA <=> O-Acetyl-L-serine + CoA (R00586, EC 2.3.1.30). Catalysed by serine O-acetyltransferase: A0257_08900.
2) O-Acetyl-L-serine + Hydrogen sulfide <=> L-Cysteine. O-Acetyl-L-serine + Hydrogen sulfide <=> L-Cysteine + Acetate (R00897, EC 2.5.1.47). Catalysed by cysteine synthase: A0257_08895.

## GABA biosynthesis, eukaryotes, putrescine => GABA (module M00135, complete in this genome)
1) Putrescine <=> N-Acetylputrescine. Reaction R01156. No gene is listed for this step.
2) N-Acetylputrescine <=> N4-Acetylaminobutanal. N-Acetylputrescine + H2O + Oxygen <=> N4-Acetylaminobutanal + Ammonia + Hydrogen peroxide (R04025, EC 1.4.3.4). Catalysed by monoamine oxidase: A0257_20875.
3) N4-Acetylaminobutanal <=> 4-Acetamidobutanoate. N4-Acetylaminobutanal + NAD+ + H2O <=> 4-Acetamidobutanoate + NADH + H+ (R05050, EC 1.2.1.3). Catalysed by aldehyde dehydrogenase (NAD+): A0257_13680.
4) 4-Acetamidobutanoate <=> 4-Aminobutanoate. Reaction R01987. No gene is listed for this step.

## Glycogen degradation, glycogen => glucose-6P (module M00855, complete in this genome)
1) Starch <=> D-Glucose 1-phosphate. Starch + Orthophosphate <=> Amylose + D-Glucose 1-phosphate (R02111, EC 2.4.1.1). Catalysed by glycogen phosphorylase: A0257_15785, A0257_21800, A0257_23225; 4-alpha-glucanotransferase: A0257_15680; pullulanase: A0257_20405.
2) D-Glucose 1-phosphate <=> D-Glucose 6-phosphate (R08639, EC 5.4.2.2). Catalysed by phosphoglucomutase: A0257_00905, A0257_21795, A0257_23230.

## GDP-L-Fuc biosynthesis, GDP-Man => GDP-L-Fuc (module M01016, complete in this genome)
1) GDP-mannose <=> GDP-4-dehydro-6-deoxy-D-mannose. GDP-mannose <=> GDP-4-dehydro-6-deoxy-D-mannose + H2O (R00888, EC 4.2.1.47). Catalysed by GDPmannose 4,6-dehydratase: A0257_08210.
2) GDP-4-dehydro-6-deoxy-D-mannose <=> GDP-L-fucose. GDP-L-fucose + NADP+ <=> GDP-4-dehydro-6-deoxy-D-mannose + NADPH + H+ (R05692, EC 1.1.1.271). Catalysed by GDP-L-fucose synthase: A0257_08260.

## Citrate cycle (TCA cycle, Krebs cycle) (module M00009, partly present)
1) Acetyl-CoA + Oxaloacetate <=> Citrate. Reaction R00351 (gltA), as in step 1 of module M00010.
2) Citrate <=> Isocitrate. Reaction R01325 (A0257_00675), as in step 2 of module M00010. Then: Reaction R01900 (A0257_00675), as in step 2 of module M00010. Alternatively: Reaction R01324 (A0257_00675), as in step 2 of module M00010.
3) Isocitrate <=> 2-Oxoglutarate. Reaction R01899 (A0257_00245, A0257_02770, A0257_18450), as in step 3 of module M00010. Then: Reaction R00268 (A0257_00245, A0257_02770, A0257_18450), as in step 3 of module M00010. Alternatively: Reaction R00267 (A0257_00245, A0257_02770, A0257_18450), as in step 3 of module M00010. Alternatively: Reaction R00709 (A0257_11865), as in step 3 of module M00010.
4) 2-Oxoglutarate + Enzyme N6-(lipoyl)lysine => [Dihydrolipoyllysine-residue succinyltransferase] S-succinyldihydrolipoyllysine. 2-Oxoglutarate + Thiamin diphosphate <=> 3-Carboxy-1-hydroxypropyl-ThPP + CO2 (R00621, EC 1.2.4.2). Catalysed by 2-oxoglutarate dehydrogenase E1 component: A0257_14465. Then: 3-Carboxy-1-hydroxypropyl-ThPP + Enzyme N6-(lipoyl)lysine <=> [Dihydrolipoyllysine-residue succinyltransferase] S-succinyldihydrolipoyllysine + Thiamin diphosphate (R03316, EC 1.2.4.2). Catalysed by 2-oxoglutarate dehydrogenase E1 component: A0257_14465. Alternatively: 2-Oxoglutarate + Enzyme N6-(lipoyl)lysine <=> [Dihydrolipoyllysine-residue succinyltransferase] S-succinyldihydrolipoyllysine + CO2 (R01700, EC 1.2.4.2). Catalysed by 2-oxoglutarate dehydrogenase E1 component: A0257_14465.
5) [Dihydrolipoyllysine-residue succinyltransferase] S-succinyldihydrolipoyllysine => Succinyl-CoA + Enzyme N6-(dihydrolipoyl)lysine. Succinyl-CoA + Enzyme N6-(dihydrolipoyl)lysine <=> CoA + [Dihydrolipoyllysine-residue succinyltransferase] S-succinyldihydrolipoyllysine (R02570, EC 2.3.1.61). Catalysed by 2-oxoglutarate dehydrogenase E2 component (dihydrolipoamide succinyltransferase): A0257_01520, A0257_14450.
6) Enzyme N6-(dihydrolipoyl)lysine <=> Enzyme N6-(lipoyl)lysine. Enzyme N6-(dihydrolipoyl)lysine + NAD+ <=> Enzyme N6-(lipoyl)lysine + NADH + H+ (R07618, EC 1.8.1.4). Catalysed by dihydrolipoyl dehydrogenase: A0257_05805, A0257_14440.
7) Succinyl-CoA <=> Succinate. ATP + Succinate + CoA <=> ADP + Orthophosphate + Succinyl-CoA (R00405, EC 6.2.1.5). Catalysed by succinyl-CoA synthetase alpha subunit: A0257_19360; succinyl-CoA synthetase beta subunit: sucC (A0257_20895).
8) Succinate <=> Fumarate. Quinone + Succinate <=> Hydroquinone + Fumarate (R02164, EC 1.3.5.1). Catalysed by succinate dehydrogenase flavoprotein subunit: sdhA (A0257_18475); succinate dehydrogenase iron-sulfur subunit: A0257_18470.
9) Fumarate <=> (S)-Malate. (S)-Malate <=> Fumarate + H2O (R01082, EC 4.2.1.2). Catalysed by fumarate hydratase, class II: fumC (A0257_12700).
10) (S)-Malate <=> Oxaloacetate. (S)-Malate + NAD+ <=> Oxaloacetate + NADH + H+ (R00342, EC 1.1.1.37). Catalysed by malate dehydrogenase: A0257_02130. Alternatively: (S)-Malate + Quinone <=> Oxaloacetate + Hydroquinone (R00361, EC 1.1.5.4). Catalysed by malate dehydrogenase (quinone): A0257_20305.

## Tetrahydrofolate biosynthesis, GTP => THF (module M00126, partly present)
1) GTP <=> Formamidopyrimidine nucleoside triphosphate. GTP + H2O <=> Formamidopyrimidine nucleoside triphosphate (R00428, EC 3.5.4.16). Catalysed by GTP cyclohydrolase IA: A0257_00785.
2) Formamidopyrimidine nucleoside triphosphate <=> 2,5-Diaminopyrimidine nucleoside triphosphate. Formamidopyrimidine nucleoside triphosphate + H2O <=> 2,5-Diaminopyrimidine nucleoside triphosphate + Formate (R05046, EC 3.5.4.16). Catalysed by GTP cyclohydrolase IA: A0257_00785.
3) 2,5-Diaminopyrimidine nucleoside triphosphate <=> 2,5-Diamino-6-(5'-triphosphoryl-3',4'-trihydroxy-2'-oxopentyl)-amino-4-oxopyrimidine (R05048, EC 3.5.4.16). Catalysed by GTP cyclohydrolase IA: A0257_00785.
4) 2,5-Diamino-6-(5'-triphosphoryl-3',4'-trihydroxy-2'-oxopentyl)-amino-4-oxopyrimidine <=> 7,8-Dihydroneopterin 3'-triphosphate. 7,8-Dihydroneopterin 3'-triphosphate + H2O <=> 2,5-Diamino-6-(5'-triphosphoryl-3',4'-trihydroxy-2'-oxopentyl)-amino-4-oxopyrimidine (R04639, EC 3.5.4.16). Catalysed by GTP cyclohydrolase IA: A0257_00785.
5) 7,8-Dihydroneopterin 3'-triphosphate <=> Dihydroneopterin phosphate. Reaction R04638. No gene is listed for this step.
6) Dihydroneopterin phosphate <=> 7,8-Dihydroneopterin. Reaction R04621. No gene is listed for this step.
7) 7,8-Dihydroneopterin <=> 6-(Hydroxymethyl)-7,8-dihydropterin. 7,8-Dihydroneopterin <=> Glycolaldehyde + 6-(Hydroxymethyl)-7,8-dihydropterin (R03504, EC 4.1.2.25). Catalysed by 7,8-dihydroneopterin aldolase/epimerase/oxygenase: A0257_04460.
8) 6-(Hydroxymethyl)-7,8-dihydropterin <=> 6-Hydroxymethyl-7,8-dihydropterin diphosphate. ATP + 6-(Hydroxymethyl)-7,8-dihydropterin <=> AMP + 6-Hydroxymethyl-7,8-dihydropterin diphosphate (R03503, EC 2.7.6.3). Catalysed by 2-amino-4-hydroxy-6-hydroxymethyldihydropteridine diphosphokinase: A0257_18495.
9) From the product of step 7: 6-(Hydroxymethyl)-7,8-dihydropterin <=> Dihydropteroate. 6-(Hydroxymethyl)-7,8-dihydropterin + 4-Aminobenzoate <=> Dihydropteroate + H2O (R03066, EC 2.5.1.15). Catalysed by dihydropteroate synthase: A0257_13910.
10) From the product of step 8: 6-Hydroxymethyl-7,8-dihydropterin diphosphate <=> Dihydropteroate. 6-Hydroxymethyl-7,8-dihydropterin diphosphate + 4-Aminobenzoate <=> Diphosphate + Dihydropteroate (R03067, EC 2.5.1.15). Catalysed by dihydropteroate synthase: A0257_13910.
11) Dihydropteroate <=> Dihydrofolate. ATP + Dihydropteroate + L-Glutamate <=> ADP + Orthophosphate + Dihydrofolate (R02237, EC 6.3.2.12, 6.3.2.17). Catalysed by dihydrofolate synthase / folylpolyglutamate synthase: A0257_04075.
12) Dihydrofolate <=> Tetrahydrofolate. Tetrahydrofolate + NAD+ <=> Dihydrofolate + NADH + H+ (R00936, EC 1.5.1.3). Catalysed by dihydrofolate reductase: A0257_00040. Alternatively: Tetrahydrofolate + NADP+ <=> Dihydrofolate + NADPH + H+ (R00939, EC 1.5.1.3). Catalysed by dihydrofolate reductase: A0257_00040.

## Pentose phosphate pathway (Pentose phosphate cycle) (module M00004, partly present)
1) beta-D-Glucose 6-phosphate <=> D-Glucono-1,5-lactone 6-phosphate. beta-D-Glucose 6-phosphate + NADP+ <=> D-Glucono-1,5-lactone 6-phosphate + NADPH + H+ (R02736, EC 1.1.1.363, 1.1.1.49). Catalysed by glucose-6-phosphate 1-dehydrogenase: A0257_12230. Alternatively: beta-D-Glucose 6-phosphate + NAD+ <=> D-Glucono-1,5-lactone 6-phosphate + NADH + H+ (R10907, EC 1.1.1.363). Catalysed by glucose-6-phosphate 1-dehydrogenase: A0257_12230.
2) D-Glucono-1,5-lactone 6-phosphate <=> 6-Phospho-D-gluconate. D-Glucono-1,5-lactone 6-phosphate + H2O <=> 6-Phospho-D-gluconate (R02035, EC 3.1.1.31). Catalysed by 6-phosphogluconolactonase: A0257_12235; 6-phosphogluconolactonase: A0257_05020.
3) 6-Phospho-D-gluconate <=> D-Ribulose 5-phosphate. Reaction R01528 or R10221. No gene is listed for this step.
4) D-Ribulose 5-phosphate <=> D-Xylulose 5-phosphate. Reaction R01529 (A0257_04015), as in step 4 of module M00007.
5) From the product of step 3: D-Ribulose 5-phosphate <=> D-Ribose 5-phosphate. Reaction R01056 (A0257_14985), as in step 5 of module M00007.
6) D-Ribose 5-phosphate + D-Xylulose 5-phosphate <=> Sedoheptulose 7-phosphate + D-Glyceraldehyde 3-phosphate. Reaction R01641 (A0257_05025, A0257_12535, A0257_12540), as in step 3 of module M00007.
7) Sedoheptulose 7-phosphate + D-Glyceraldehyde 3-phosphate <=> D-Erythrose 4-phosphate + D-Fructose 6-phosphate. Reaction R08575 (A0257_01110, A0257_02940), as in step 2 of module M00007.
